# De Novo Triacylglycerol Biosynthesis TG(22:0/a-17:0/i-18:0) (SMP0106248, PW107289)

Organism: Rattus norvegicus
Category: Metabolic

## Summary
A triglyceride (TG, triacylglycerol, TAG, or triacylglyceride) is an ester derived from glycerol and three fatty acids. Triglycerides are the main constituents of body fat in humans and other animals, as well as vegetable fat. They are also present in the blood to enable the bidirectional transference of adipose fat and blood glucose from the liver, and are a major component of human skin oils (Wikipedia). De novo biosynthesis of triglycerides is also known as the phosphatidic acid pathway, and it is mainly associated with the liver and adipose tissue. All membrane-localized enzymes are coloured dark green in the image. First, dihydroxyacetone phosphate (or glycerone phosphate) from glycolysis is used by the cytosolic enzyme glycerol-3-phosphate dehydrogenase [NAD(+)] to synthesize sn-glycerol 3-phosphate. Second, the mitochondrial outer membrane enzyme glycerol-3-phosphate acyltransferase esterifies an acyl-group to the sn-1 position of sn-glycerol 3-phosphate to form 1-acyl-sn-glycerol 3-phosphate (lysophosphatidic acid or LPA). The next three steps are localized to the endoplasmic reticulum membrane. The enzyme 1-acyl-sn-glycerol-3-phosphate acyltransferase converts LPA into phosphatidic acid (1,2-diacyl-sn-glycerol 3-phosphate) by esterifying an acyl-group to the sn-2 position of the glycerol backbone. Next, magnesium-dependent phosphatidate phosphatase catalyzes the conversion of phosphatidic acid into diacylglycerol. Last, the enzyme diacylglycerol O-acyltransferase synthesizes triacylglycerol from diacylglycerol and a fatty acyl-CoA.

## Reactions
1. NADH + Dihydroxyacetone phosphate + Hydrogen Ion => NAD + Glycerol 3-phosphate; catalyst: Glycerol-3-phosphate dehydrogenase [NAD(+)], cytoplasmic (Gpd1l)
2. Docosanoyl-CoA + Glycerol 3-phosphate => Coenzyme A + LPA(22:0/0:0); catalyst: Glycerol-3-phosphate acyltransferase 2, mitochondrial (Gpat2)
3. Transport: LPA(22:0/0:0) [Mitochondrial Outer Membrane] => LPA(22:0/0:0) [Endoplasmic Reticulum Membrane]
4. Anteisoheptadecanoyl-CoA + LPA(22:0/0:0) => Coenzyme A + PA(22:0/a-17:0); catalyst: 1-acylglycerol-3-phosphate O-acyltransferase 1
5. Water + PA(22:0/a-17:0) => DG(22:0/a-17:0/0:0) + Phosphate; catalyst: Lipin 2
6. Isooctadecanoyl-CoA + DG(22:0/a-17:0/0:0) => Coenzyme A + TG(22:0/a-17:0/i-18:0); catalyst: Diacylglycerol O-acyltransferase (Dgat1)

## Linked pathways
Glycolysis via Dihydroxyacetone phosphate

## Proteins
Glycerol-3-phosphate dehydrogenase [NAD(+)] (Gpd1l, D3ZAP9); Glycerol-3-phosphate acyltransferase 2, mitochondrial (Gpat2, D3ZI76); 1-acylglycerol-3-phosphate O-acyltransferase 1; Lipin 2; Diacylglycerol O-acyltransferase 1 (Dgat1, Q9ERM3)

## Metabolites
Anteisoheptadecanoyl-CoA; Coenzyme A; DG(22:0/a-17:0/0:0); Dihydroxyacetone phosphate; Docosanoyl-CoA; Glycerol 3-phosphate; Hydrogen Ion; Isooctadecanoyl-CoA; LPA(22:0/0:0); NAD; NADH; PA(22:0/a-17:0); Phosphate; TG(22:0/a-17:0/i-18:0); Water